EMBL GEMs Bacteroides barnesiae DSM 18169 JCM 13652: Inorganic Ion Transport and Metabolism
Organism: Bacteroides barnesiae DSM 18169 JCM 13652
18 reactions and 12 genes.
The model file names no subsystems; reactions are grouped by the subsystem or pathway that their identifiers have in BiGG, VMH, KEGG or MetaCyc, so a group may be only a fragment of its pathway.

- H+ [cytosol] + 2 Chloride [periplasm] → 2 Chloride [cytosol] + H+ [periplasm]. Chloride transport out via proton antiport (2:1) (periplasm), encoded by C510_RS0101925 [WP_018709653_1].
- Co2+ [cytosol] + H+ [periplasm] → H+ [cytosol] + Co2+ [periplasm]. Cobalt (Co+2) transport out via proton antiport (periplasm), encoded by C510_RS0104210 [WP_018710087_1].
- Cu2+ [periplasm] → Cu2+ [cytosol]. Copper transport in via permease (no H+), no gene assigned.
- ATP [cytosol] + H2O [cytosol] + Magnesium [periplasm] → ADP [cytosol] + H+ [cytosol] + Magnesium [cytosol] + Phosphate [cytosol]. Magnesium (Mg+2) ABC transporter (ubtake, periplasm) (EC 3.6.3.2), encoded by C510_RS0109150 [WP_018711042_1] or mgtA [WP_025892259_1].
- Mn2+ [cytosol] + H+ [periplasm] → H+ [cytosol] + Mn2+ [periplasm]. Manganese (Mn+2) transport out via proton antiport (periplasm), encoded by C510_RS0104210 [WP_018710087_1].
- Sodium [cytosol] + H+ [periplasm] → H+ [cytosol] + Sodium [periplasm]. Sodium transport out via proton antiport (cytoplasm to periplasm), encoded by C510_RS0114665 [WP_018712026_1] or C510_RS0115410 [WP_018712169_1].
- Ammonium [periplasm] ⇌ Ammonium [cytosol]. Ammonia reversible transport (periplasm), encoded by C510_RS0107340 [WP_025892310_1] (can also be spontaneous).
- H+ [periplasm] + Phosphate [periplasm] ⇌ H+ [cytosol] + Phosphate [cytosol]. Phosphate reversible transport via symport (periplasm), encoded by C510_RS0101220 [WP_018709514_1].
- H+ [periplasm] + Sulfate [periplasm] → H+ [cytosol] + Sulfate [cytosol]. Sulfate transport in via proton symport (periplasm to cytoplasm), no gene assigned.
- Zinc [cytosol] + H+ [periplasm] → H+ [cytosol] + Zinc [periplasm]. Zinc (Zn+2) transport out via proton antiport (periplasm), encoded by C510_RS0104210 [WP_018710087_1].
- Cadmium [cytosol] + H+ [periplasm] → H+ [cytosol] + Cadmium [periplasm]. Cadmium (Cd+2) transport out via proton antiport (periplasm), encoded by C510_RS0104210 [WP_018710087_1].
- Cadmium [periplasm] → Cadmium [cytosol]. Cadmium (+2) transport in via permease (no H+), no gene assigned.
- ATP [cytosol] + H2O [cytosol] + Fe2+ [periplasm] → ADP [cytosol] + Fe2+ [cytosol] + H+ [cytosol] + Phosphate [cytosol]. Iron (II) transport via ABC system (periplasm), encoded by era [WP_018710652_1].
- Fe2+ [cytosol] + H+ [periplasm] → H+ [cytosol] + Fe2+ [periplasm]. Iron (Fe+2) transport out via proton antiport (periplasm), encoded by C510_RS0104210 [WP_018710087_1].
- H+ [periplasm] + Potassium [periplasm] → H+ [cytosol] + Potassium [cytosol]. Potassium transport in via proton symport (periplasm), encoded by C510_RS0104325 [WP_018710110_1] or trkA [WP_018710765_1].
- Potassium [cytosol] + H+ [periplasm] → H+ [cytosol] + Potassium [periplasm]. Potassium transport out via proton antiport (periplasm), encoded by C510_RS0100955 [WP_025892128_1].
- Nickel [cytosol] + H+ [periplasm] → H+ [cytosol] + Nickel [periplasm]. Nickle (Ni+2) transport out via proton antiport (periplasm), encoded by C510_RS0104210 [WP_018710087_1].
- ATP [cytosol] + H2O [cytosol] + Nickel [periplasm] → ADP [cytosol] + H+ [cytosol] + Nickel [cytosol] + Phosphate [cytosol]. Nickel transport via ABC system (uptake, periplasm) (EC 3.6.3.24), encoded by mgtA [WP_025892259_1].

Genes: C510_RS0104210, C510_RS0101925, era, C510_RS0104325, trkA, C510_RS0100955, C510_RS0109150, mgtA, C510_RS0114665, C510_RS0115410, C510_RS0107340, C510_RS0101220